Cardiolipin Biosynthesis CL(14:0/16:0/16:0/19:0) (SMP0274082)

Organism: Mus musculus
Category: Metabolite Pathway / Metabolic

Summary
Cardiolipin (CL) is an important component of the inner mitochondrial membrane where it constitutes about 20% of the total lipid composition. It is essential for the optimal function of numerous enzymes that are involved in mitochondrial energy metabolism (Wikipedia). Cardiolipin biosynthesis occurs mainly in the mitochondria, but there also exists an alternative synthesis route for CDP-diacylglycerol that takes place in the endoplasmic reticulum. This second route may supplement this pathway. All membrane-localized enzymes are coloured dark green in the image. First, dihydroxyacetone phosphate (or glycerone phosphate) from glycolysis is used by the cytosolic enzyme glycerol-3-phosphate dehydrogenase [NAD(+)] to synthesize sn-glycerol 3-phosphate. Second, the mitochondrial outer membrane enzyme glycerol-3-phosphate acyltransferase esterifies an acyl-group to the sn-1 position of sn-glycerol 3-phosphate to form 1-acyl-sn-glycerol 3-phosphate (lysophosphatidic acid or LPA). Third, the enzyme 1-acyl-sn-glycerol-3-phosphate acyltransferase converts LPA into phosphatidic acid (PA or 1,2-diacyl-sn-glycerol 3-phosphate) by esterifying an acyl-group to the sn-2 position of the glycerol backbone. PA is then transferred to the inner mitochondrial membrane to continue cardiolipin synthesis. Fourth, magnesium-dependent phosphatidate cytidylyltransferase catalyzes the conversion of PA into CDP-diacylglycerol. Fifth, CDP-diacylglycerol--glycerol-3-phosphate 3-phosphatidyltransferase synthesizes phosphatidylglycerophosphate (PGP). Sixth, phosphatidylglycerophosphatase and protein-tyrosine phosphatase dephosphorylates PGP to form phosphatidylglycerol (PG). Last, cardiolipin synthase catalyzes the synthesis of cardiolipin by transferring a phosphatidyl group from a second CDP-diacylglycerol to PG. It requires a divalent metal cation cofactor.

Reactions among these elements
1. Dihydroxyacetone phosphate + NADH => Glycerol 3-phosphate + NAD; enzyme: Glycerol-3-phosphate dehydrogenase [NAD(+)], cytoplasmic (Gpd1)
2. CDP-DG(14:0/16:0) + Glycerol 3-phosphate => PGP(14:0/16:0) + Cytidine monophosphate; enzyme: CDP-diacylglycerol--glycerol-3-phosphate 3-phosphatidyltransferase, mitochondrial
3. Tetradecanoyl-CoA  + Glycerol 3-phosphate => Coenzyme A + LysoPA(14:0/0:0); enzyme: Glycerol-3-phosphate acyltransferase (Gpam), glycerol-3-phosphate acyltransferase

Proteins
Glycerol-3-phosphate dehydrogenase [NAD(+)], cytoplasmic (Gpd1, P13707); Glycerol-3-phosphate dehydrogenase [NAD(+)], cytoplasmic (Gpd1, Q5DTS5); 1-Acyl-sn-glycerol-3-phosphate acyltransferase epsilon (Agpat5, Q9D1E8); 1-acyl-sn-glycerol-3-phosphate acyltransferase epsilon (Agpat5, Q8CGN6); Phosphatidate cytidylyltransferase 2 (Cds2, Q99L43); Phosphatidate cytidylyltransferase 2 (Cds2, Q6NSU1); CDP-diacylglycerol--glycerol-3-phosphate 3-phosphatidyltransferase, mitochondrial (Pgs1, Q8BHF7); CDP-diacylglycerol--glycerol-3-phosphate 3-phosphatidyltransferase, mitochondrial (Pgs1, Q8R4R7); Phosphatidylglycerophosphatase and protein-tyrosine phosphatase 1 (Ptpmt1, Q66GT5); Phosphatidylglycerophosphatase and protein-tyrosine phosphatase 1 (Ptpmt1, Q9D622); Glycerol-3-phosphate acyltransferase; Cardiolipin synthase

Genes in the diagram
Gpam, Crls1

Metabolites
CDP-DG(14:0/16:0); Coenzyme A; Cytidine monophosphate; Cytidine triphosphate; Dihydroxyacetone phosphate; Glycerol 3-phosphate; Hydrogen Ion; LysoPA(14:0/0:0); NAD; NADH; PA(14:0/16:0); PG(16:0/16:0); PGP(14:0/16:0); Phosphate; Pyrophosphate; Tetradecanoyl-CoA ; Water

References
PMID 3027100, PMID 3755721, PMID 3015943, PMID 1721057, PMID 16682971, PMID 16141072